gluconeogenesis II (Methanobacterium thermoautotrophicum) in Oribacterium sinus F0268
Subsystem of Generated by homology with MetaCyc database (JunGeng/Microbiota-D3), a genome-scale metabolic model of Oribacterium sinus F0268. It holds 8 reactions and 9 genes.

reaction | equation | compartment | EC | gene rule | PMID
fructose-bisphosphate aldolase;fructose-1,6-bisphosphate aldolase;D-fructose-1,6-bisphosphate D-glyceraldehyde-3-phosphate-lyase (glycerone-phosphate-forming);fructose bisphosphate aldolase;D-fructose 1,6-bisphosphate aldolase | beta-D-fructose 1,6-bisphosphate <=> glycerone phosphate + D-glyceraldehyde 3-phosphate | system | 4.1.2.13 | fba | -
triose phosphate isomerase;D-glyceraldehyde-3-phosphate aldose-ketose-isomerase;triosephosphate isomerase;triose-phosphate isomerase | D-glyceraldehyde 3-phosphate <=> glycerone phosphate | system | 5.3.1.1 | WP_007155863.1 or WP_040648449.1 | -
2,3-bisphosphoglycerate-independent phosphoglycerate mutase;2,3-bisphosphoglycerate-dependent phosphoglycerate mutase;cofactor-independent phosphoglycerate mutase | 2-phospho-D-glycerate <=> 3-phospho-D-glycerate | system | 5.4.2.12 | gpmI | -
enolase;phosphoglycerate enolase;phosphopyruvate hydratase | 2-phospho-D-glycerate <=> phosphoenolpyruvate + H2O | system | 4.2.1.11 | eno | -
pyruvate kinase | ADP + phosphoenolpyruvate + H+ => ATP + pyruvate | system | 2.7.1.40 | WP_007156479.1 | -
pyruvate synthase;pyruvate:ferredoxin oxidoreductase;pyruvate ferredoxin oxidoreductase;pyruvate-ferredoxin oxidoreductase | CoA + 2 Oxidized-ferredoxins + pyruvate <=> acetyl-CoA + CO2 + H+ + 2 Reduced-ferredoxins | system | 1.2.7.1 | WP_007156077.1 | -
pyruvate carboxylase | ATP + hydrogencarbonate + pyruvate => ADP + oxaloacetate + H+ + phosphate | system | 6.4.1.1 | WP_007156341.1 | -
phosphohexose isomerase;phosphoglucose isomerase;glucose-6-phosphate isomerase;Glucose-6-phosphate isomerase;glucose 6-phosphate isomerase | D-glucose-6-phosphate <=> beta-D-fructofuranose 6-phosphate | system | 5.3.1.9 | WP_007156451.1 | -